A KEGG organism pathway
Organism: Shewanella baltica OS155 (Prokaryotes > Bacteria > other Gammaproteobacteria > Shewanella)
Genes are placed on KEGG's reference pathway by orthology. The organism may not use every step.

## Reaction sequence 1
Step 1: 5-Phospho-alpha-D-ribose 1-diphosphate <=> 1-(5-Phospho-D-ribosyl)-ATP. 1-(5-Phospho-D-ribosyl)-ATP + Diphosphate <=> ATP + 5-Phospho-alpha-D-ribose 1-diphosphate (R01071, EC 2.4.2.17). Catalysed by ATP phosphoribosyltransferase: Sbal_2425.
Step 2: 1-(5-Phospho-D-ribosyl)-ATP => Phosphoribosyl-AMP. 1-(5-Phospho-D-ribosyl)-ATP + H2O <=> Phosphoribosyl-AMP + Diphosphate (R04035, EC 3.6.1.31). Catalysed by phosphoribosyl-AMP cyclohydrolase / phosphoribosyl-ATP pyrophosphohydrolase: Sbal_2432.
Step 3: Phosphoribosyl-AMP => 5-(5-Phospho-D-ribosylaminoformimino)-1-(5-phosphoribosyl)-imidazole-4-carboxamide. Phosphoribosyl-AMP + H2O <=> 5-(5-Phospho-D-ribosylaminoformimino)-1-(5-phosphoribosyl)-imidazole-4-carboxamide (R04037, EC 3.5.4.19). Catalysed by phosphoribosyl-AMP cyclohydrolase / phosphoribosyl-ATP pyrophosphohydrolase: Sbal_2432.
Step 4: 5-(5-Phospho-D-ribosylaminoformimino)-1-(5-phosphoribosyl)-imidazole-4-carboxamide <=> N-(5'-Phospho-D-1'-ribulosylformimino)-5-amino-1-(5''-phospho-D-ribosyl)-4-imidazolecarboxamide (R04640, EC 5.3.1.16). Catalysed by phosphoribosylformimino-5-aminoimidazole carboxamide ribotide isomerase: Sbal_2430.
Step 5: N-(5'-Phospho-D-1'-ribulosylformimino)-5-amino-1-(5''-phospho-D-ribosyl)-4-imidazolecarboxamide => D-erythro-1-(Imidazol-4-yl)glycerol 3-phosphate. N-(5'-Phospho-D-1'-ribulosylformimino)-5-amino-1-(5''-phospho-D-ribosyl)-4-imidazolecarboxamide + L-Glutamine <=> D-erythro-1-(Imidazol-4-yl)glycerol 3-phosphate + 1-(5'-Phosphoribosyl)-5-amino-4-imidazolecarboxamide + L-Glutamate (R04558, EC 4.3.2.10). Catalysed by imidazole glycerol-phosphate synthase subunit HisF: Sbal_2431; imidazole glycerol-phosphate synthase subunit HisH: Sbal_2429.
Step 6: D-erythro-1-(Imidazol-4-yl)glycerol 3-phosphate => 3-(Imidazol-4-yl)-2-oxopropyl phosphate. D-erythro-1-(Imidazol-4-yl)glycerol 3-phosphate <=> 3-(Imidazol-4-yl)-2-oxopropyl phosphate + H2O (R03457, EC 4.2.1.19). Catalysed by imidazoleglycerol-phosphate dehydratase / histidinol-phosphatase: Sbal_2428.
Step 7: 3-(Imidazol-4-yl)-2-oxopropyl phosphate <=> L-Histidinol phosphate. L-Histidinol phosphate + 2-Oxoglutarate <=> 3-(Imidazol-4-yl)-2-oxopropyl phosphate + L-Glutamate (R03243, EC 2.6.1.9). Catalysed by histidinol-phosphate aminotransferase: Sbal_2427.
Step 8: L-Histidinol phosphate => L-Histidinol. L-Histidinol phosphate + H2O <=> L-Histidinol + Orthophosphate (R03013, EC 3.1.3.15). Catalysed by imidazoleglycerol-phosphate dehydratase / histidinol-phosphatase: Sbal_2428.
Step 9: L-Histidinol => L-Histidinal. L-Histidinol + NAD+ <=> L-Histidinal + NADH + H+ (R03012, EC 1.1.1.23). Catalysed by histidinol dehydrogenase: Sbal_2426.
Step 10: L-Histidinal => L-Histidine. L-Histidinal + H2O + NAD+ <=> L-Histidine + NADH + H+ (R01163, EC 1.1.1.23). Catalysed by histidinol dehydrogenase: Sbal_2426.

## Reaction sequence 2 (genes listed for only part of it)
Step 1: L-Histidine => Urocanate. L-Histidine <=> Urocanate + Ammonia (R01168, EC 4.3.1.3). Catalysed by histidine ammonia-lyase: Sbal_0336, Sbal_4251.
Step 2: Urocanate => 4-Imidazolone-5-propanoate. 4-Imidazolone-5-propanoate <=> Urocanate + H2O (R02914, EC 4.2.1.49). Catalysed by urocanate hydratase: Sbal_4252.
Step 3: 4-Imidazolone-5-propanoate => N-Formimino-L-glutamate. 4-Imidazolone-5-propanoate + H2O <=> N-Formimino-L-glutamate (R02288, EC 3.5.2.7). Catalysed by imidazolonepropionase: Sbal_4254.
Step 4: N-Formimino-L-glutamate => N-Formyl-L-glutamate. Reaction R02286. No gene is listed for this step.
Step 5: N-Formyl-L-glutamate => L-Glutamate. Reaction R00525. No gene is listed for this step.
- Alternative to steps 4-5: N-Formimino-L-glutamate => L-Glutamate. N-Formimino-L-glutamate + H2O <=> L-Glutamate + Formamide (R02285, EC 3.5.3.8). Catalysed by formiminoglutamase: Sbal_3894.

## Further reactions
- L-Glutamate + L-Cysteine => gamma-L-Glutamyl-L-cysteine. ATP + L-Glutamate + L-Cysteine <=> ADP + Orthophosphate + gamma-L-Glutamyl-L-cysteine (R00894, EC 6.3.2.2). Catalysed by glutamate---cysteine ligase: Sbal_1031.

The pathway described above: Histidine metabolism - Shewanella baltica OS155
KEGG pathway sbl00340
Class: Metabolism > Amino acid metabolism

## Modules complete in this genome
- Histidine biosynthesis, PRPP => histidine (M00026)
- Histidine degradation, histidine => N-formiminoglutamate => glutamate (M00045)
